One subsystem of GCA_029023865.1 (dienerlab/2026_strain_course), a genome-scale metabolic model of an organism or community that the file does not name: 7 reactions and 1 gene.

reaction | equation | compartment | EC | gene rule | PMID
citrate hydroxymutase | Citrate <-> Isocitrate | cytosol | 4.2.1.3 | CP118969_1_1855 | -
isocitrate hydro-lyase (cis-aconitate-forming) | Isocitrate <-> H2O + cis-Aconitate | cytosol | 4.2.1.3 | CP118969_1_1855 | -
citrate hydro-lyase (cis-aconitate-forming) | Citrate <-> H2O + cis-Aconitate | cytosol | 4.2.1.3 | CP118969_1_1855 | -
isocitrate hydro-lyase (cis-aconitate-forming) | D-threo-Isocitric acid <-> H2O + cis-Aconitate | cytosol | 4.2.1.3 | CP118969_1_1855 | -
isocitrate hydro-lyase (cis-aconitate-forming) | D-erythro-Isocitric acid <-> H2O + cis-Aconitate | cytosol | 4.2.1.3 | CP118969_1_1855 | -
citrate hydroxymutase | Citrate <-> D-threo-Isocitric acid | cytosol | 4.2.1.3 | CP118969_1_1855 | -
citrate hydroxymutase | Citrate <-> D-erythro-Isocitric acid | cytosol | 4.2.1.3 | CP118969_1_1855 | -

Subsystem: glyoxylate cycle